One subsystem of SRR9205541.asm1 (Gibbons-Lab/2021_microbiome_course_data), a genome-scale metabolic model of an organism or community that the file does not name: 7 reactions and 6 genes.
The model file names no subsystems; reactions are grouped by the subsystem or pathway that their identifiers have in BiGG, VMH, KEGG or MetaCyc, so a group may be only a fragment of its pathway.

- 2,3-Dihydrodipicolinate + H+ + Nicotinamide adenine dinucleotide - reduced => Nicotinamide adenine dinucleotide + 2,3,4,5-Tetrahydrodipicolinate in the cytosol. Dihydrodipicolinate reductase (NADH) reversible (EC 1.3.1.26), encoded by k141_65_177.
- Acetyl-CoA + H2O + 2,3,4,5-Tetrahydrodipicolinate <=> Coenzyme A + N-Acetyl-L-2-amino-6-oxopimelate in the cytosol. L-2,3,4,5-tetrahydrodipicolinate N2-acetyltransferase (EC 2.3.1.-, 2.3.1.89), encoded by k141_13_18 or k141_33_4.
- L-Glutamate + N-Acetyl-L-2-amino-6-oxopimelate <=> 2-Oxoglutarate + N6-Acetyl-LL-2,6-diaminoheptanedioate in the cytosol. E N-acetyl-L,L-diaminopimelate aminotransferase (EC 2.6.1.-), encoded by k141_30_131.
- Acetyl-CoA + 2-Oxoglutarate + H2O + 2 H+ <=> Coenzyme A + 2 Hydroxybutane 1 2 4 tricarboxylate C7H7O7 in the cytosol. AACT, encoded by k141_27_24.
- 2 Hydroxybutane 1 2 4 tricarboxylate C7H7O7 <=> Homoisocitrate C7H7O7 in the cytosol. HCITI, no gene assigned.
- Homoisocitrate C7H7O7 + Nicotinamide adenine dinucleotide <=> 2 Oxoadipate + CO2 + 3 H+ + Nicotinamide adenine dinucleotide - reduced in the cytosol. HICITD, encoded by k141_27_24.
- H2O + N6-Acetyl-LL-2,6-diaminoheptanedioate <=> LL-2,6-Diaminoheptanedioate + Acetate in the cytosol. N-acetyl-L,L-diaminopimelate deacetylase (EC 3.5.1.47), encoded by k141_44_194.

Subsystem: Lysine biosynthesis